(5Z)-dodecenoate biosynthesis II in an organism that the file does not name
Subsystem of halo_metacyc_kegg (Halo-GEM), a genome-scale metabolic model of an organism that the file does not name. It holds 5 reactions and 5 genes.

reaction | equation | compartment | EC | gene rule | PMID
5.3.3.14-RXN: trans-2-decenoyl-[acyl-carrier protein] isomerase;trans-2-decenoyl-ACP isomerase;trans-2-decenoyl-[acyl-carrier-protein] isomerase;(2E)-dec-2-enoyl-[acp] isomerase | O-(S-2E-decenoylpantetheine-4'-phosphoryl)-L-serine residue ⇌ Cis-delta-3-decenoyl-ACPs | system | 5.3.3.14 | TD01GL000148 | -
RXN0-2141: (5Z)-3-oxo-dodec-5-enoyl-[acp] synthase;beta-keto-cis-Delta5-dodecenoyl-[acp] synthase | Cis-delta-3-decenoyl-ACPs + Malonyl-acyl-carrierprotein- + H+ → Acyl carrier protein + CO2 + O-[S-3-oxo-(5Z-dodecenoylpantetheine)-4'-phosphoryl]-L-serine residue | system | 2.3.1.179, 2.3.1.41 | TD01GL000147 | 11566998
RXN0-2142: 3-oxo-cis-Delta5-dodecenoyl-[acp] reductase | NADPH + H+ + O-[S-3-oxo-(5Z-dodecenoylpantetheine)-4'-phosphoryl]-L-serine residue → NADP+ + O-[S-(3R)-hydroxy-(5Z)-dodecenoylpantetheine-4'-phosphoryl]-L-serine residue | system | 1.1.1.100 | TD01GL002267 | -
RXN0-2144: 3-hydroxy cis Delta5-dodecenoyl-[acp] dehydratase | O-[S-(3R)-hydroxy-(5Z)-dodecenoylpantetheine-4'-phosphoryl]-L-serine residue → O-[S-(2E,5Z-dodecadienoylpantetheine)-4'-phosphoryl]-L-serine residue + H2O | system | 4.2.1.59 | TD01GL000534 | -
RXN0-2145: cis-Delta5-dodecenoyl-[acp]:NAD+ oxidoreductase | NADH + H+ + O-[S-(2E,5Z-dodecadienoylpantetheine)-4'-phosphoryl]-L-serine residue → Cis-Delta5-dodecenoyl-ACPs + NAD+ | system | 1.3.1.9 | TD01GL002067 | -